FNED7-bin-7 (celawson87/reverseEcology): Tryptophan metabolism
Organism: an organism or community that the file does not name
4 reactions and 3 genes.
The model file names no subsystems; reactions are grouped by the subsystem or pathway that their identifiers have in BiGG, VMH, KEGG or MetaCyc, so a group may be only a fragment of its pathway.

- 4 O2 + 2 3-Hydroxyanthranilate <-> 2 H2O2 + 2 H+ + 2 O2- + Cinnavalininate in the cytosol. Hydorogen-peroxide:hydrogen-peroxide oxidoreductase (EC 1.11.1.21, 1.11.1.6), encoded by FNED7-bin-7_CDS_202 or FNED7-bin-7_CDS_629.
- CO2 + 5-Hydroxykynurenamine <-> H+ + 5-Hydroxykynurenine in the cytosol. 5-Hydroxykynurenamine decarboxy-lyase (EC 4.1.1.28), encoded by FNED7-bin-7_CDS_722.
- L-Tryptophan + H+ -> CO2 + Tryptamine in the cytosol. L-Tryptophan decarboxy-lyase (EC 4.1.1.105, 4.1.1.28), encoded by FNED7-bin-7_CDS_722.
- H+ + 5-Hydroxy-L-tryptophan <-> CO2 + Serotonin in the cytosol. 5-Hydroxy-L-tryptophan decarboxy-lyase (EC 4.1.1.28), encoded by FNED7-bin-7_CDS_722.

Genes: FNED7-bin-7_CDS_202, FNED7-bin-7_CDS_629, FNED7-bin-7_CDS_722